One subsystem of HS (PaulineGHG/aucomana), a genome-scale metabolic model of an organism or community that the file does not name: 3 reactions and 6 genes.

1. glucose-1-phosphate thymidylyltransferase
   dTTP + H+ + α-D-glucopyranose 1-phosphate → dTDP-α-D-glucose + diphosphate  (cytosol)
   Genes: (CP000802_1_2170) or (CP000802_1_0424) or (CP000802_1_4006) or (CP000802_1_4006 and CP000802_1_2170)

2. dTDP-glucose 4,6-dehydratase
   dTDP-α-D-glucose → H2O + dTDP-4-dehydro-6-deoxy-α-D-glucopyranose  (cytosol)
   Genes: (CP000802_1_2171) or (CP000802_1_4005)

3. dTDP-4-dehydrorhamnose 3,5-epimerase
   dTDP-4-dehydro-6-deoxy-α-D-glucopyranose → dTDP-4-dehydro-β-L-rhamnose  (cytosol)
   Genes: CP000802_1_2168

Subsystem: dTDP-L-daunosamine biosynthesis